One subsystem of AGORA2 Streptococcus pneumoniae GA17545, a genome-scale metabolic model of Streptococcus pneumoniae GA17545, version 2.01: 8 reactions and 7 genes.

1. 4-hydroxy-tetrahydrodipicolinate synthase
   L-Aspartate 4-semialdehyde + Pyruvate ⇌ 4-hydroxy-tetrahydrodipicolinate + H2O + H+  (cytosol)
   Genes: 886289.3.987.peg

2. 4-hydroxy-tetrahydrodipicolinate reductase
   4-hydroxy-tetrahydrodipicolinate + H+ + NADH ⇌ H2O + NAD+ + 2,3,4,5-Tetrahydrodipicolinate  (cytosol)
   Genes: 886289.3.1505.peg

3. L,L-diaminopimelate aminotransferase (irreversible)
   L-glutamate + H2O + H+ + 2,3,4,5-Tetrahydrodipicolinate → LL-2,6-Diaminoheptanedioate + 2-Oxoglutarate  (cytosol)
   Genes: 886289.3.2041.peg

4. Acetyl-L,L-diaminopimelate aminotransferase, EC 2.6.1.-
   2-Oxoglutarate + N6-Acetyl-LL-2,6-diaminoheptanedioate ⇌ N Acetyl L 2 amino 6 oxopimelate + L-glutamate  (cytosol)
   Genes: 886289.3.2040.peg
   MetaNetX MNXR36038

5. 2,3,4,5-Tetrahydrodipicolinate conversion to L-2-Amino-6-oxopimelate (spontaneous)
   H2O + H+ + 2,3,4,5-Tetrahydrodipicolinate → L-2-Amino-6-oxopimelate  (cytosol)

6. N-acetyl-L,L-diaminopimelate deacetylase irreversible
   H2O + N6-Acetyl-LL-2,6-diaminoheptanedioate → LL-2,6-Diaminoheptanedioate + Acetate  (cytosol)
   Genes: CN08_RS13020

7. diaminopimelate decarboxylase, EC 4.1.1.20
   meso-2,6-Diaminoheptanedioate + H+ → CO2 + L-lysine  (cytosol)
   Genes: CN08_RS12255
   MetaNetX MNXR1430

8. lysine decarboxylase, EC 4.1.1.18
   H+ + L-lysine → 1,5-Diaminopentane + CO2  (cytosol)
   Genes: CN08_RS07315
   MetaNetX MNXR3346

Subsystem: Lysine metabolism